A KEGG organism pathway
Organism: Chlamydia psittaci M56 (Prokaryotes > Bacteria > Chlamydiota > Chlamydia)
Genes are placed on KEGG's reference pathway by orthology. The organism may not use every step.

[Reactions]
- L-Aspartate => 4-Phospho-L-aspartate. ATP + L-Aspartate <=> ADP + 4-Phospho-L-aspartate (R00480, EC 2.7.2.4). Catalysed by aspartate kinase: B602_0763.
- 4-Phospho-L-aspartate => L-Aspartate 4-semialdehyde. L-Aspartate 4-semialdehyde + Orthophosphate + NADP+ <=> 4-Phospho-L-aspartate + NADPH + H+ (R02291, EC 1.2.1.11). Catalysed by aspartate-semialdehyde dehydrogenase: asd (B602_0764).
- Glycine <=> L-Serine. 5,10-Methylenetetrahydrofolate + Glycine + H2O <=> Tetrahydrofolate + L-Serine (R00945, EC 2.1.2.1). Catalysed by glycine hydroxymethyltransferase: glyA (B602_0253).
- Dihydrolipoylprotein => Lipoylprotein. Dihydrolipoylprotein + NAD+ <=> Lipoylprotein + NADH + H+ (R03815, EC 1.8.1.4). Catalysed by dihydrolipoyl dehydrogenase: lpdA (B602_1004).
- L-Serine => Phosphatidylserine. CDP-diacylglycerol + L-Serine <=> CMP + Phosphatidylserine (R01800, EC 2.7.8.8). Catalysed by CDP-diacylglycerol---serine O-phosphatidyltransferase: B602_0835.
- 2-Phospho-D-glycerate <=> 3-Phospho-D-glycerate (R01518, EC 5.4.2.11). Catalysed by 2,3-bisphosphoglycerate-dependent phosphoglycerate mutase: gpm1 (B602_0971).

[Other genes on the map]
- gcvH (B602_0390): glycine cleavage system H protein [K02437]

This pathway is Glycine, serine and threonine metabolism - Chlamydia psittaci M56.
KEGG pathway cpsm00260
Class: Metabolism > Amino acid metabolism
